Reactions with no subsystem in an organism or community that the file does not name (part 120 of 162)
Subsystem of consensus_com (YunliEricHsieh/IMIC), a genome-scale metabolic model of an organism or community that the file does not name. It holds 46886 reactions and 11786 genes.

33699. MNXR146204_c4_r
   MNXM1 + MNXM10 + MNXM736874 → MNXM8 + MNXM736788  (cytosol_4)

33700. MNXR146204_c4
   MNXM8 + MNXM736788 → MNXM1 + MNXM10 + MNXM736874  (cytosol_4)

33701. MNXR145204_c4_r
   MNXM1 + MNXM10 + MNXM305 → MNXM8 + MNXM1105919  (cytosol_4)
   Genes: HLX46_RS11485

33702. MNXR145204_c4
   MNXM8 + MNXM1105919 → MNXM1 + MNXM10 + MNXM305  (cytosol_4)
   Genes: HLX46_RS11485

33703. MNXR146215_c4_r
   2 MNXM1 + MNXM10 + MNXM1107683 → H2O + MNXM8 + MNXM1105990  (cytosol_4)
   Genes: HLX46_RS11645

33704. MNXR146215_c4
   H2O + MNXM8 + MNXM1105990 → 2 MNXM1 + MNXM10 + MNXM1107683  (cytosol_4)
   Genes: HLX46_RS11645

33705. MNXR189842_c4_r
   MNXM1 + MNXM10 + MNXM1105990 → MNXM8 + MNXM1102094  (cytosol_4)
   Genes: HLX46_RS03060 or HLX46_RS11570

33706. MNXR189842_c4
   MNXM8 + MNXM1102094 → MNXM1 + MNXM10 + MNXM1105990  (cytosol_4)
   Genes: HLX46_RS03060 or HLX46_RS11570

33707. MNXR97399_c4_r
   MNXM1 + MNXM10 + MNXM617 → MNXM8 + MNXM281  (cytosol_4)
   Genes: HLX46_RS02095 or HLX46_RS04660 and HLX46_RS05260

33708. MNXR97399_c4
   MNXM8 + MNXM281 → MNXM1 + MNXM10 + MNXM617  (cytosol_4)
   Genes: HLX46_RS02095 or HLX46_RS04660 and HLX46_RS05260

33709. MNXR146787_c4_r
   MNXM1 + MNXM741173 + MNXM10 + MNXM741240 → H2O + MNXM8 + MNXM735171  (cytosol_4)
   Genes: HLX46_RS11120

33710. MNXR146787_c4
   H2O + MNXM8 + MNXM735171 → MNXM1 + MNXM741173 + MNXM10 + MNXM741240  (cytosol_4)
   Genes: HLX46_RS11120

33711. MNXR145252_c4_r
   MNXM1 + MNXM10 + MNXM734122 → MNXM8 + MNXM733896  (cytosol_4)
   Genes: HLX46_RS08985

33712. MNXR145252_c4
   MNXM8 + MNXM733896 → MNXM1 + MNXM10 + MNXM734122  (cytosol_4)
   Genes: HLX46_RS08985

33713. MNXR101008_c4_r
   MNXM1 + MNXM10 + MNXM310 → MNXM8 + MNXM909  (cytosol_4)
   Genes: HLX46_RS03370 or HLX46_RS04715 or HLX46_RS14420

33714. MNXR155356_c4
   MNXM8 + MNXM1105737 → MNXM1 + MNXM10 + MNXM1092867  (cytosol_4)

33715. MNXR160151_c4
   MNXM1104774 + MNXM1092867 → MNXM25 + MNXM1092868  (cytosol_4)

33716. MNXR157846_c4
   MNXM727276 + MNXM1092868 → MNXM1104266 + MNXM1093064  (cytosol_4)
   Genes: HLX46_RS01175

33717. MNXR157847_c4
   H2O + MNXM1093064 → MNXM1 + MNXM727276 + MNXM289  (cytosol_4)

33718. MNXR152937_c4
   MNXM1 + MNXM20 + MNXM1024 → MNXM13 + MNXM735017  (cytosol_4)
   Genes: HLX46_RS10925

33719. MNXR152934_c4_r
   MNXM727276 + MNXM735017 → MNXM1104774 + MNXM1277  (cytosol_4)
   Genes: HLX46_RS10925

33720. MNXR188241_c4
   MNXM1104774 + MNXM353 → MNXM727276 + MNXM820  (cytosol_4)
   Genes: HLX46_RS11110

33721. MNXR154396_c4
   MNXM3 + MNXM727276 + MNXM1092448 → MNXM11 + MNXM728294 + MNXM1092449  (cytosol_4)

33722. MNXR162556_c4
   H2O + MNXM1092449 → MNXM1 + MNXM727276 + MNXM1092448  (cytosol_4)
   Genes: HLX46_RS09360

33723. MNXR100734_c4
   MNXM1 + MNXM738702 + MNXM361 → MNXM5 + MNXM353  (cytosol_4)
   Genes: HLX46_RS01825

33724. MNXR100737_c4
   MNXM3 + MNXM353 → MNXM1 + MNXM40333 + MNXM1334  (cytosol_4)
   Genes: HLX46_RS01830

33725. MNXR104846_c4
   H2O + MNXM1334 → MNXM9 + MNXM142  (cytosol_4)
   Genes: HLX46_RS00470

33726. MNXR103402_c4
   MNXM8 + MNXM142 → MNXM1 + MNXM10 + MNXM114087  (cytosol_4)
   Genes: HLX46_RS11570

33727. MNXR152942_c4_r
   MNXM1 + MNXM10 + MNXM310 → MNXM8 + MNXM732881  (cytosol_4)
   Genes: HLX46_RS03370 or HLX46_RS14420

33728. MNXR152942_c4
   MNXM8 + MNXM732881 → MNXM1 + MNXM10 + MNXM310  (cytosol_4)
   Genes: HLX46_RS03370 or HLX46_RS14420

33729. MNXR152947_c4_r
   MNXM1 + MNXM10 + MNXM737266 → H2O + MNXM8 + MNXM473  (cytosol_4)
   Genes: HLX46_RS00205 or HLX46_RS01905 or HLX46_RS03685 or HLX46_RS03775 or HLX46_RS08810 or HLX46_RS11480 or HLX46_RS13285

33730. MNXR95722_c4_r
   MNXM1 + MNXM10 + MNXM473 → MNXM8 + MNXM2476  (cytosol_4)
   Genes: HLX46_RS03060 or HLX46_RS11570

33731. MNXR95722_c4
   MNXM8 + MNXM2476 → MNXM1 + MNXM10 + MNXM473  (cytosol_4)
   Genes: HLX46_RS03060 or HLX46_RS11570

33732. MNXR105348_c4_r
   2 MNXM1 + MNXM10 + MNXM850 → H2O + MNXM8 + MNXM4270  (cytosol_4)
   Genes: HLX46_RS00205 or HLX46_RS01470 or HLX46_RS01905 or HLX46_RS03685 or HLX46_RS03735 or HLX46_RS03775 or HLX46_RS08810 or HLX46_RS13285

33733. MNXR105348_c4
   H2O + MNXM8 + MNXM4270 → 2 MNXM1 + MNXM10 + MNXM850  (cytosol_4)
   Genes: HLX46_RS00205 or HLX46_RS01470 or HLX46_RS01905 or HLX46_RS03685 or HLX46_RS03735 or HLX46_RS03775 or HLX46_RS08810 or HLX46_RS13285

33734. MNXR95004_c4_r
   2 MNXM1 + MNXM10 + MNXM735208 → H2O + MNXM8 + MNXM479  (cytosol_4)
   Genes: HLX46_RS00205 or HLX46_RS01470 or HLX46_RS01905 or HLX46_RS03685 or HLX46_RS03735 or HLX46_RS03775 or HLX46_RS08810 or HLX46_RS11480 or HLX46_RS12755 or HLX46_RS13285

33735. MNXR95004_c4
   H2O + MNXM8 + MNXM479 → 2 MNXM1 + MNXM10 + MNXM735208  (cytosol_4)
   Genes: HLX46_RS00205 or HLX46_RS01470 or HLX46_RS01905 or HLX46_RS03685 or HLX46_RS03735 or HLX46_RS03775 or HLX46_RS08810 or HLX46_RS11480 or HLX46_RS12755 or HLX46_RS13285

33736. MNXR151464_c4_r
   2 MNXM1 + MNXM10 + MNXM730246 → H2O + MNXM8 + MNXM726701  (cytosol_4)
   Genes: HLX46_RS00205 or HLX46_RS01905 or HLX46_RS03685 or HLX46_RS03775 or HLX46_RS13285

33737. MNXR151464_c4
   H2O + MNXM8 + MNXM726701 → 2 MNXM1 + MNXM10 + MNXM730246  (cytosol_4)
   Genes: HLX46_RS00205 or HLX46_RS01905 or HLX46_RS03685 or HLX46_RS03775 or HLX46_RS13285

33738. MNXR107839_c4_r
   2 MNXM1 + MNXM10 + MNXM2422 → H2O + MNXM8 + MNXM2716  (cytosol_4)
   Genes: HLX46_RS00205 or HLX46_RS01470 or HLX46_RS01905 or HLX46_RS03685 or HLX46_RS03735 or HLX46_RS03775 or HLX46_RS08810 or HLX46_RS11480 or HLX46_RS12755 or HLX46_RS13215 or HLX46_RS13285

33739. MNXR107839_c4
   H2O + MNXM8 + MNXM2716 → 2 MNXM1 + MNXM10 + MNXM2422  (cytosol_4)
   Genes: HLX46_RS00205 or HLX46_RS01470 or HLX46_RS01905 or HLX46_RS03685 or HLX46_RS03735 or HLX46_RS03775 or HLX46_RS08810 or HLX46_RS11480 or HLX46_RS12755 or HLX46_RS13215 or HLX46_RS13285

33740. MNXR107840_c4_r
   2 MNXM1 + MNXM10 + MNXM730078 → H2O + MNXM8 + MNXM1593  (cytosol_4)
   Genes: HLX46_RS01470 or HLX46_RS01905 or HLX46_RS03685 or HLX46_RS03735 or HLX46_RS03775 or HLX46_RS13215 or HLX46_RS13285

33741. MNXR107840_c4
   H2O + MNXM8 + MNXM1593 → 2 MNXM1 + MNXM10 + MNXM730078  (cytosol_4)
   Genes: HLX46_RS01470 or HLX46_RS01905 or HLX46_RS03685 or HLX46_RS03735 or HLX46_RS03775 or HLX46_RS13215 or HLX46_RS13285

33742. MNXR147964_c4_r
   MNXM1 + MNXM10 + MNXM735455 → MNXM8 + MNXM1281  (cytosol_4)
   Genes: HLX46_RS05310

33743. MNXR100587_c4
   H2O + 2 MNXM8 + MNXM1281 → 3 MNXM1 + 2 MNXM10 + MNXM1107769  (cytosol_4)
   Genes: HLX46_RS05310

33744. MNXR101419_c4_r
   MNXM1 + MNXM10 + MNXM1214 → MNXM8 + MNXM739426  (cytosol_4)
   Genes: HLX46_RS10400

33745. MNXR101419_c4
   MNXM8 + MNXM739426 → MNXM1 + MNXM10 + MNXM1214  (cytosol_4)
   Genes: HLX46_RS10400

33746. MNXR104876_c4_r
   2 MNXM1 + MNXM10 + MNXM738927 → H2O + MNXM8 + MNXM940  (cytosol_4)
   Genes: HLX46_RS00205 or HLX46_RS01470 or HLX46_RS01905 or HLX46_RS03685 or HLX46_RS03735 or HLX46_RS03775 or HLX46_RS08810 or HLX46_RS11480 or HLX46_RS12755 or HLX46_RS13215 or HLX46_RS13285

33747. MNXR155672_c4
   H2O + MNXM8 + MNXM1093415 → MNXM1 + MNXM10 + MNXM20 + MNXM741395  (cytosol_4)
   Genes: HLX46_RS05500

33748. MNXR94831_c4_r
   2 MNXM1 + MNXM10 + MNXM645 → H2O + MNXM8 + MNXM1401  (cytosol_4)
   Genes: HLX46_RS00205 or HLX46_RS01470 or HLX46_RS01905 or HLX46_RS03685 or HLX46_RS03735 or HLX46_RS03775 or HLX46_RS08810 or HLX46_RS11480 or HLX46_RS12755 or HLX46_RS13215 or HLX46_RS13285

33749. MNXR94831_c4
   H2O + MNXM8 + MNXM1401 → 2 MNXM1 + MNXM10 + MNXM645  (cytosol_4)
   Genes: HLX46_RS00205 or HLX46_RS01470 or HLX46_RS01905 or HLX46_RS03685 or HLX46_RS03735 or HLX46_RS03775 or HLX46_RS08810 or HLX46_RS11480 or HLX46_RS12755 or HLX46_RS13215 or HLX46_RS13285

33750. MNXR148249_c4_r
   MNXM1 + MNXM10 + MNXM732894 → MNXM8 + MNXM169484  (cytosol_4)
   Genes: HLX46_RS03370 or HLX46_RS14420

33751. MNXR148249_c4
   MNXM8 + MNXM169484 → MNXM1 + MNXM10 + MNXM732894  (cytosol_4)
   Genes: HLX46_RS03370 or HLX46_RS14420

33752. MNXR105358_c4_r
   2 MNXM1 + MNXM10 + MNXM1572 → H2O + MNXM8 + MNXM305  (cytosol_4)
   Genes: HLX46_RS00205 or HLX46_RS01470 or HLX46_RS01905 or HLX46_RS03685 or HLX46_RS03735 or HLX46_RS03775 or HLX46_RS08810 or HLX46_RS11480 or HLX46_RS12755 or HLX46_RS13215 or HLX46_RS13285

33753. MNXR188437_c4
   MNXM727276 + MNXM8 + MNXM305 → MNXM13 + MNXM10 + MNXM1106156  (cytosol_4)
   Genes: HLX46_RS11480

33754. MNXR151083_c4_r
   3 MNXM1 + MNXM10 + MNXM726803 → H2O + MNXM8 + MNXM730595  (cytosol_4)
   Genes: HLX46_RS00205 or HLX46_RS01905 or HLX46_RS03685 or HLX46_RS03775 or HLX46_RS13285

33755. MNXR151083_c4
   H2O + MNXM8 + MNXM730595 → 3 MNXM1 + MNXM10 + MNXM726803  (cytosol_4)
   Genes: HLX46_RS00205 or HLX46_RS01905 or HLX46_RS03685 or HLX46_RS03775 or HLX46_RS13285

33756. MNXR108795_c4_r
   MNXM1 + MNXM10 + MNXM479 → MNXM8 + MNXM4964  (cytosol_4)
   Genes: HLX46_RS03060 or HLX46_RS11570

33757. MNXR108795_c4
   MNXM8 + MNXM4964 → MNXM1 + MNXM10 + MNXM479  (cytosol_4)
   Genes: HLX46_RS03060 or HLX46_RS11570

33758. MNXR192167_c4_r
   2 MNXM1 + MNXM10 + MNXM1107209 → H2O + MNXM8 + MNXM1174  (cytosol_4)
   Genes: HLX46_RS00205 or HLX46_RS01470 or HLX46_RS01905 or HLX46_RS03685 or HLX46_RS03735 or HLX46_RS03775 or HLX46_RS08810 or HLX46_RS11480 or HLX46_RS12755 or HLX46_RS13215 or HLX46_RS13285

33759. MNXR192167_c4
   H2O + MNXM8 + MNXM1174 → 2 MNXM1 + MNXM10 + MNXM1107209  (cytosol_4)
   Genes: HLX46_RS00205 or HLX46_RS01470 or HLX46_RS01905 or HLX46_RS03685 or HLX46_RS03735 or HLX46_RS03775 or HLX46_RS08810 or HLX46_RS11480 or HLX46_RS12755 or HLX46_RS13215 or HLX46_RS13285

33760. MNXR109041_c4_r
   MNXM1 + MNXM10 + MNXM3794 → MNXM8 + MNXM2673  (cytosol_4)
   Genes: HLX46_RS08985

33761. MNXR109041_c4
   MNXM8 + MNXM2673 → MNXM1 + MNXM10 + MNXM3794  (cytosol_4)
   Genes: HLX46_RS08985

33762. MNXR189056_c4_r
   MNXM1 + MNXM10 + MNXM1174 → MNXM8 + MNXM1103845  (cytosol_4)
   Genes: HLX46_RS03060 or HLX46_RS11570

33763. MNXR189056_c4
   MNXM8 + MNXM1103845 → MNXM1 + MNXM10 + MNXM1174  (cytosol_4)
   Genes: HLX46_RS03060 or HLX46_RS11570

33764. MNXR94833_c4_r
   MNXM1 + MNXM10 + MNXM1633 → MNXM8 + MNXM2931  (cytosol_4)
   Genes: HLX46_RS03060 or HLX46_RS11570

33765. MNXR94833_c4
   MNXM8 + MNXM2931 → MNXM1 + MNXM10 + MNXM1633  (cytosol_4)
   Genes: HLX46_RS03060 or HLX46_RS11570

33766. MNXR94840_c4_r
   2 MNXM1 + MNXM10 + MNXM3473 → H2O + MNXM8 + MNXM1633  (cytosol_4)
   Genes: HLX46_RS00205 or HLX46_RS01470 or HLX46_RS01905 or HLX46_RS03685 or HLX46_RS03735 or HLX46_RS03775 or HLX46_RS08810 or HLX46_RS11480 or HLX46_RS12755 or HLX46_RS13215 or HLX46_RS13285

33767. MNXR94840_c4
   H2O + MNXM8 + MNXM1633 → 2 MNXM1 + MNXM10 + MNXM3473  (cytosol_4)
   Genes: HLX46_RS00205 or HLX46_RS01470 or HLX46_RS01905 or HLX46_RS03685 or HLX46_RS03735 or HLX46_RS03775 or HLX46_RS08810 or HLX46_RS11480 or HLX46_RS12755 or HLX46_RS13215 or HLX46_RS13285

33768. MNXR94912_c4_r
   2 MNXM1 + MNXM10 + MNXM3287 → H2O + MNXM8 + MNXM4183  (cytosol_4)
   Genes: HLX46_RS00205 or HLX46_RS01905 or HLX46_RS03685 or HLX46_RS03775 or HLX46_RS08810 or HLX46_RS13285

33769. MNXR94912_c4
   H2O + MNXM8 + MNXM4183 → 2 MNXM1 + MNXM10 + MNXM3287  (cytosol_4)
   Genes: HLX46_RS00205 or HLX46_RS01905 or HLX46_RS03685 or HLX46_RS03775 or HLX46_RS08810 or HLX46_RS13285

33770. MNXR94928_c4_r
   2 MNXM1 + MNXM10 + MNXM730643 → H2O + MNXM8 + MNXM730543  (cytosol_4)
   Genes: HLX46_RS00205 or HLX46_RS01470 or HLX46_RS01905 or HLX46_RS03685 or HLX46_RS03735 or HLX46_RS03775 or HLX46_RS08810 or HLX46_RS11480 or HLX46_RS12755 or HLX46_RS13215 or HLX46_RS13285

33771. MNXR94928_c4
   H2O + MNXM8 + MNXM730543 → 2 MNXM1 + MNXM10 + MNXM730643  (cytosol_4)
   Genes: HLX46_RS00205 or HLX46_RS01470 or HLX46_RS01905 or HLX46_RS03685 or HLX46_RS03735 or HLX46_RS03775 or HLX46_RS08810 or HLX46_RS11480 or HLX46_RS12755 or HLX46_RS13215 or HLX46_RS13285

33772. MNXR149018_c4_r
   2 MNXM1 + MNXM10 + MNXM732179 → H2O + MNXM8 + MNXM1057  (cytosol_4)
   Genes: HLX46_RS00205 or HLX46_RS01470 or HLX46_RS01905 or HLX46_RS03685 or HLX46_RS03735 or HLX46_RS03775 or HLX46_RS08810 or HLX46_RS11480 or HLX46_RS12755 or HLX46_RS13215 or HLX46_RS13285

33773. MNXR149018_c4
   H2O + MNXM8 + MNXM1057 → 2 MNXM1 + MNXM10 + MNXM732179  (cytosol_4)
   Genes: HLX46_RS00205 or HLX46_RS01470 or HLX46_RS01905 or HLX46_RS03685 or HLX46_RS03735 or HLX46_RS03775 or HLX46_RS08810 or HLX46_RS11480 or HLX46_RS12755 or HLX46_RS13215 or HLX46_RS13285

33774. MNXR101326_c4_r
   2 MNXM1 + MNXM10 + MNXM91418 → H2O + MNXM8 + MNXM5416  (cytosol_4)
   Genes: HLX46_RS00205 or HLX46_RS01905 or HLX46_RS03685 or HLX46_RS03775 or HLX46_RS08810 or HLX46_RS13285

33775. MNXR101326_c4
   H2O + MNXM8 + MNXM5416 → 2 MNXM1 + MNXM10 + MNXM91418  (cytosol_4)
   Genes: HLX46_RS00205 or HLX46_RS01905 or HLX46_RS03685 or HLX46_RS03775 or HLX46_RS08810 or HLX46_RS13285

33776. MNXR104368_c4_r
   2 MNXM1 + MNXM10 + MNXM1757 → H2O + MNXM8 + MNXM1763  (cytosol_4)
   Genes: HLX46_RS01470 or HLX46_RS01905 or HLX46_RS03685 or HLX46_RS03735 or HLX46_RS03775 or HLX46_RS11645 or HLX46_RS13215

33777. MNXR104368_c4
   H2O + MNXM8 + MNXM1763 → 2 MNXM1 + MNXM10 + MNXM1757  (cytosol_4)
   Genes: HLX46_RS01470 or HLX46_RS01905 or HLX46_RS03685 or HLX46_RS03735 or HLX46_RS03775 or HLX46_RS11645 or HLX46_RS13215

33778. MNXR109411_c4_r
   2 MNXM1 + MNXM10 + MNXM4764 → H2O + MNXM8 + MNXM5879  (cytosol_4)
   Genes: HLX46_RS00205 or HLX46_RS01470 or HLX46_RS01905 or HLX46_RS03685 or HLX46_RS03735 or HLX46_RS03775 or HLX46_RS08810 or HLX46_RS13285

33779. MNXR109411_c4
   H2O + MNXM8 + MNXM5879 → 2 MNXM1 + MNXM10 + MNXM4764  (cytosol_4)
   Genes: HLX46_RS00205 or HLX46_RS01470 or HLX46_RS01905 or HLX46_RS03685 or HLX46_RS03735 or HLX46_RS03775 or HLX46_RS08810 or HLX46_RS13285

33780. MNXR109444_c4_r
   MNXM1 + MNXM10 + MNXM2194 → MNXM8 + MNXM3180  (cytosol_4)
   Genes: HLX46_RS01905 or HLX46_RS03685 or HLX46_RS03775 or HLX46_RS08810

33781. MNXR109444_c4
   MNXM8 + MNXM3180 → MNXM1 + MNXM10 + MNXM2194  (cytosol_4)
   Genes: HLX46_RS01905 or HLX46_RS03685 or HLX46_RS03775 or HLX46_RS08810

33782. MNXR109445_c4_r
   2 MNXM1 + MNXM10 + MNXM2088 → H2O + MNXM8 + MNXM2194  (cytosol_4)
   Genes: HLX46_RS01905 or HLX46_RS03685 or HLX46_RS03775 or HLX46_RS08810

33783. MNXR109445_c4
   H2O + MNXM8 + MNXM2194 → 2 MNXM1 + MNXM10 + MNXM2088  (cytosol_4)
   Genes: HLX46_RS01905 or HLX46_RS03685 or HLX46_RS03775 or HLX46_RS08810

33784. MNXR109457_c4_r
   2 MNXM1 + MNXM10 + MNXM1468 → H2O + MNXM8 + MNXM1816  (cytosol_4)
   Genes: HLX46_RS00205 or HLX46_RS01470 or HLX46_RS01905 or HLX46_RS03685 or HLX46_RS03735 or HLX46_RS03775 or HLX46_RS08810 or HLX46_RS11480 or HLX46_RS12755 or HLX46_RS13215 or HLX46_RS13285

33785. MNXR109457_c4
   H2O + MNXM8 + MNXM1816 → 2 MNXM1 + MNXM10 + MNXM1468  (cytosol_4)
   Genes: HLX46_RS00205 or HLX46_RS01470 or HLX46_RS01905 or HLX46_RS03685 or HLX46_RS03735 or HLX46_RS03775 or HLX46_RS08810 or HLX46_RS11480 or HLX46_RS12755 or HLX46_RS13215 or HLX46_RS13285

33786. MNXR109469_c4_r
   MNXM1 + MNXM10 + MNXM1854 → MNXM8 + MNXM736417 + MNXM726899  (cytosol_4)
   Genes: HLX46_RS11570

33787. MNXR145745_c4
   2 MNXM726899 + MNXM729383 → 2 MNXM490899 + MNXM12305  (cytosol_4)
   Genes: HLX46_RS03930

33788. MNXR100136_c4
   H2O + MNXM490899 → MNXM741173 + MNXM683  (cytosol_4)

33789. MNXR95828_c4
   H2O + MNXM683 → MNXM738068 + MNXM29  (cytosol_4)
   Genes: HLX46_RS00560 or HLX46_RS03355 or HLX46_RS12725 or (HLX46_RS01140 and HLX46_RS06185)

33790. MNXR144963_c4
   MNXM1 + MNXM29 + MNXM741253 → MNXM13 + MNXM740461  (cytosol_4)
   Genes: HLX46_RS00545

33791. MNXR111096_c4
   MNXM735438 + MNXM29 → MNXM732620 + MNXM1984  (cytosol_4)
   Genes: HLX46_RS08235

33792. MNXR178013_c4
   MNXM622 + MNXM730271 + MNXM1984 → 2 H2O + MNXM2758 + MNXM727945  (cytosol_4)
   Genes: HLX46_RS08245

33793. MNXR114610_c4
   2 MNXM1 + MNXM1101289 + MNXM2758 → MNXM11 + MNXM13 + MNXM662  (cytosol_4)
   Genes: HLX46_RS08230 and HLX46_RS07190

33794. MNXR104823_c4
   H2O + MNXM662 → MNXM9 + MNXM730135  (cytosol_4)
   Genes: HLX46_RS00390 or HLX46_RS00405 or HLX46_RS11255

33795. MNXR104886_c4
   MNXM3 + MNXM730135 → MNXM1 + MNXM728294 + MNXM256  (cytosol_4)
   Genes: HLX46_RS08070

33796. MNXR145816_c4
   MNXM1 + 2 H2O + MNXM6272 → MNXM729302 + MNXM741173  (cytosol_4)
   Genes: HLX46_RS12930

33797. MNXR145054_c4
   MNXM729302 + MNXM3 + MNXM728115 → MNXM1 + MNXM9 + MNXM40333 + MNXM733858  (cytosol_4)
   Genes: HLX46_RS00440 and HLX46_RS00500 and HLX46_RS05495 and HLX46_RS05475

33798. MNXR145849_c4
   MNXM1 + MNXM263 + MNXM1024 → MNXM13 + MNXM740469  (cytosol_4)
   Genes: HLX46_RS10925

33799. MNXR145034_c4_r
   MNXM1 + MNXM727276 + MNXM740469 → MNXM1277 + MNXM1104451  (cytosol_4)
   Genes: HLX46_RS10925

33800. MNXR145034_c4
   MNXM1277 + MNXM1104451 → MNXM1 + MNXM727276 + MNXM740469  (cytosol_4)
   Genes: HLX46_RS10925

33801. MNXR100837_c4
   MNXM1 + MNXM315 → MNXM13 + MNXM518  (cytosol_4)
   Genes: HLX46_RS11530

33802. MNXR145174_c4
   MNXM1 + MNXM738702 + MNXM1103802 → MNXM5 + MNXM162788  (cytosol_4)
   Genes: HLX46_RS04150

33803. MNXR148251_c4
   MNXM5 + MNXM169484 → MNXM1 + MNXM738702 + MNXM732894  (cytosol_4)
   Genes: HLX46_RS03370 or HLX46_RS14420

33804. MNXR145221_c4
   2 MNXM1 + 2 MNXM738702 + MNXM1104235 → 2 MNXM5 + MNXM727276 + MNXM1105057  (cytosol_4)
   Genes: HLX46_RS01235 or HLX46_RS01175 or HLX46_RS11440

33805. MNXR105284_c4
   MNXM5 + MNXM2494 → MNXM1 + MNXM738702 + MNXM738369  (cytosol_4)
   Genes: HLX46_RS01300 or HLX46_RS04145

33806. MNXR105160_c4
   MNXM1 + MNXM3 + MNXM234 → MNXM40333 + MNXM572  (cytosol_4)

33807. MNXR151239_c4
   MNXM1 + MNXM40333 + MNXM732594 → MNXM3 + MNXM731177  (cytosol_4)
   Genes: HLX46_RS07005

33808. MNXR154397_c4
   MNXM3 + MNXM727276 + MNXM1092453 → MNXM11 + MNXM728294 + MNXM1092454  (cytosol_4)

33809. MNXR162557_c4
   H2O + MNXM1092454 → MNXM1 + MNXM727276 + MNXM1092453  (cytosol_4)
   Genes: HLX46_RS09360

33810. MNXR97400_c4
   MNXM1 + MNXM738702 + MNXM617 → MNXM5 + MNXM281  (cytosol_4)
   Genes: HLX46_RS02095 or HLX46_RS04660 and HLX46_RS05260

33811. MNXR100904_c4
   MNXM5 + MNXM734 → MNXM1 + MNXM738702 + MNXM1638  (cytosol_4)
   Genes: HLX46_RS13350

33812. MNXR188297_c4_r
   MNXM1638 → MNXM1103847  (cytosol_4)
   Genes: HLX46_RS13350

33813. MNXR145409_c4
   MNXM1 + MNXM738702 + MNXM310 → MNXM5 + MNXM732880  (cytosol_4)
   Genes: HLX46_RS03370 or HLX46_RS04715 or HLX46_RS14420

33814. MNXR105368_c4
   2 H2O + MNXM5 + MNXM848 → MNXM1 + MNXM738702 + MNXM733010  (cytosol_4)
   Genes: HLX46_RS01905 or HLX46_RS03685 or HLX46_RS03775 or HLX46_RS13285

33815. MNXR147613_c4
   MNXM1 + MNXM73 + MNXM735704 → MNXM23 + MNXM729018  (cytosol_4)
   Genes: HLX46_RS05375

33816. MNXR113514_c4
   MNXM23 + MNXM361 → MNXM1 + H2O + MNXM1137652  (cytosol_4)
   Genes: HLX46_RS06510 and HLX46_RS00810

33817. MNXR113514_c4_r
   MNXM1 + H2O + MNXM1137652 → MNXM23 + MNXM361  (cytosol_4)
   Genes: HLX46_RS06510 and HLX46_RS00810

33818. MNXR95698_c4_r
   MNXM741173 + MNXM23 → MNXM20 + MNXM1105732  (cytosol_4)
   Genes: HLX46_RS00670 or HLX46_RS09960

33819. MNXR147981_c4
   MNXM3 + MNXM1105732 + MNXM89576 → MNXM1 + MNXM11 + MNXM728294 + MNXM741305  (cytosol_4)
   Genes: HLX46_RS09750 and HLX46_RS09755

33820. MNXR188281_c4
   MNXM1 + MNXM3 + MNXM727276 + MNXM1747 → MNXM9 + MNXM40333 + MNXM1104182  (cytosol_4)
   Genes: HLX46_RS12950 and HLX46_RS12955

33821. MNXR188281_c4_r
   MNXM9 + MNXM40333 + MNXM1104182 → MNXM1 + MNXM3 + MNXM727276 + MNXM1747  (cytosol_4)
   Genes: HLX46_RS12950 and HLX46_RS12955

33822. MNXR146814_c4
   MNXM1 + MNXM738702 + MNXM728262 → MNXM5 + MNXM528  (cytosol_4)
   Genes: HLX46_RS00225 or HLX46_RS02555 or HLX46_RS04570

33823. MNXR109042_c4
   MNXM5 + MNXM2673 → MNXM1 + MNXM738702 + MNXM3794  (cytosol_4)
   Genes: HLX46_RS08985

33824. MNXR146441_c4
   MNXM1 + MNXM738702 + MNXM735438 + MNXM1104376 → H2O + MNXM5 + MNXM727928  (cytosol_4)
   Genes: HLX46_RS08540

33825. MNXR94841_c4
   H2O + MNXM5 + MNXM1633 → 2 MNXM1 + MNXM738702 + MNXM3473  (cytosol_4)
   Genes: HLX46_RS00205 or HLX46_RS01905 or HLX46_RS03685 or HLX46_RS03775 or HLX46_RS08810 or HLX46_RS13285

33826. MNXR107872_c4
   MNXM1 + MNXM738702 + MNXM1103496 → MNXM5 + MNXM716  (cytosol_4)
   Genes: HLX46_RS08800

33827. MNXR105380_c4
   H2O + MNXM5 + MNXM4183 → 2 MNXM1 + MNXM738702 + MNXM3287  (cytosol_4)
   Genes: HLX46_RS00205 or HLX46_RS01905 or HLX46_RS03685 or HLX46_RS03775 or HLX46_RS08810 or HLX46_RS13285

33828. MNXR107916_c4
   MNXM1 + MNXM738702 + MNXM1107985 → MNXM5 + MNXM735341  (cytosol_4)
   Genes: HLX46_RS03180 or HLX46_RS06015 or HLX46_RS10975

33829. MNXR94929_c4
   H2O + MNXM5 + MNXM730543 → 2 MNXM1 + MNXM738702 + MNXM730643  (cytosol_4)
   Genes: HLX46_RS00205 or HLX46_RS01905 or HLX46_RS03685 or HLX46_RS03775 or HLX46_RS08810 or HLX46_RS13285

33830. MNXR191898_c4
   2 MNXM1 + 2 MNXM1106980 → MNXM727871 + MNXM1108062  (cytosol_4)

33831. MNXR108107_c4
   MNXM1 + MNXM738702 + MNXM735438 + MNXM4047 → H2O + MNXM5 + MNXM2260  (cytosol_4)
   Genes: HLX46_RS00530 or HLX46_RS10085

33832. MNXR108107_c4_r
   H2O + MNXM5 + MNXM2260 → MNXM1 + MNXM738702 + MNXM735438 + MNXM4047  (cytosol_4)
   Genes: HLX46_RS00530 or HLX46_RS10085

33833. MNXR145813_c4
   MNXM1 + 2 H2O + MNXM5613 → MNXM729302 + MNXM733981  (cytosol_4)
   Genes: HLX46_RS12930

33834. MNXR113603_c4
   MNXM729302 + MNXM69 → H2O + MNXM1984  (cytosol_4)

33835. MNXR100086_c4_r
   MNXM1 + MNXM738702 + MNXM729302 + MNXM20 → H2O + MNXM5 + MNXM741173  (cytosol_4)
   Genes: HLX46_RS05405

33836. MNXR188296_c4
   MNXM5 + MNXM1202 → MNXM1 + MNXM738702 + MNXM1105131  (cytosol_4)
   Genes: HLX46_RS13350

33837. MNXR188296_c4_r
   MNXM1 + MNXM738702 + MNXM1105131 → MNXM5 + MNXM1202  (cytosol_4)
   Genes: HLX46_RS13350

33838. MNXR97360_c4
   MNXM1202 → H2O + MNXM94056  (cytosol_4)
   Genes: HLX46_RS12505

33839. MNXR145320_c4_r
   MNXM5 + MNXM1202 → MNXM1 + MNXM738702 + MNXM726902  (cytosol_4)
   Genes: HLX46_RS13350

33840. MNXR108343_c4
   MNXM1 + MNXM738702 + MNXM736942 → MNXM5 + MNXM4307  (cytosol_4)
   Genes: HLX46_RS01300 or HLX46_RS04145

33841. MNXR109317_c4
   H2O + MNXM5 + MNXM831 → 2 MNXM1 + MNXM738702 + MNXM2800  (cytosol_4)
   Genes: HLX46_RS00205 or HLX46_RS01470 or HLX46_RS01905 or HLX46_RS03735 or HLX46_RS03775 or HLX46_RS06485 or HLX46_RS08810 or HLX46_RS13215 or HLX46_RS13285

33842. MNXR108502_c4
   MNXM1 + MNXM1104266 + MNXM733969 → MNXM26 + MNXM725881  (cytosol_4)
   Genes: HLX46_RS09190

33843. MNXR189251_c4_r
   MNXM26 + MNXM618 → MNXM1104266 + MNXM291  (cytosol_4)

33844. MNXR190527_c4
   MNXM1104266 + MNXM1104065 → MNXM1 + MNXM727276 + MNXM1105999  (cytosol_4)

33845. MNXR111765_c4
   MNXM1105999 → MNXM1105798  (cytosol_4)
   Genes: HLX46_RS03605

33846. MNXR111765_c4_r
   MNXM1105798 → MNXM1105999  (cytosol_4)
   Genes: HLX46_RS03605

33847. MNXR190617_c4
   H2O + MNXM1105999 → MNXM26 + MNXM1104065  (cytosol_4)
   Genes: HLX46_RS08975

33848. MNXR188639_c4_r
   MNXM1104065 → MNXM1104944  (cytosol_4)
   Genes: HLX46_RS03605

33849. MNXR188639_c4
   MNXM1104944 → MNXM1104065  (cytosol_4)
   Genes: HLX46_RS03605

33850. MNXR153672_c4
   MNXM1104266 + MNXM1104944 → MNXM1 + MNXM727276 + MNXM729920  (cytosol_4)
   Genes: HLX46_RS02330

33851. MNXR190444_c4
   MNXM1 + MNXM1103447 → MNXM13 + MNXM2604  (cytosol_4)
   Genes: HLX46_RS11530

33852. MNXR108526_c4
   MNXM1 + MNXM738702 + MNXM2283 → MNXM5 + MNXM2865  (cytosol_4)
   Genes: HLX46_RS03180 or HLX46_RS06015 or HLX46_RS10975

33853. MNXR108526_c4_r
   MNXM5 + MNXM2865 → MNXM1 + MNXM738702 + MNXM2283  (cytosol_4)
   Genes: HLX46_RS03180 or HLX46_RS06015 or HLX46_RS10975

33854. MNXR108580_c4
   MNXM1 + MNXM1104266 + MNXM1101251 → MNXM26 + MNXM3159  (cytosol_4)
   Genes: HLX46_RS09190

33855. MNXR152866_c4_r
   MNXM1 + MNXM26 + MNXM732926 → MNXM1094289 + MNXM418  (cytosol_4)
   Genes: HLX46_RS05620

33856. MNXR151670_c4
   MNXM1094289 + MNXM727657 → MNXM1 + MNXM726339 + MNXM1094288  (cytosol_4)
   Genes: HLX46_RS00135 or HLX46_RS12360

33857. MNXR108581_c4
   MNXM1 + MNXM3 + MNXM1137660 → MNXM40333 + MNXM4296  (cytosol_4)
   Genes: HLX46_RS00075

33858. MNXR95450_c4_r
   2 MNXM40333 → MNXM3 + MNXM728294  (cytosol_4)
   Genes: HLX46_RS06190

33859. MNXR154398_c4
   MNXM3 + MNXM727276 + MNXM1092451 → MNXM11 + MNXM728294 + MNXM1092452  (cytosol_4)

33860. MNXR162559_c4
   H2O + MNXM1092452 → MNXM1 + MNXM727276 + MNXM1092451  (cytosol_4)
   Genes: HLX46_RS09360

33861. MNXR111074_c4
   MNXM1 + MNXM738702 + MNXM4534 → MNXM5 + MNXM2944  (cytosol_4)
   Genes: HLX46_RS03180 or HLX46_RS06015 or HLX46_RS10975

33862. MNXR111074_c4_r
   MNXM5 + MNXM2944 → MNXM1 + MNXM738702 + MNXM4534  (cytosol_4)
   Genes: HLX46_RS03180 or HLX46_RS06015 or HLX46_RS10975

33863. MNXR148671_c4
   MNXM1 + MNXM738702 + MNXM735438 + MNXM733481 → H2O + MNXM5 + MNXM727308  (cytosol_4)
   Genes: HLX46_RS12440

33864. MNXR109459_c4
   H2O + MNXM5 + MNXM4077 → 2 MNXM1 + MNXM738702 + MNXM3331  (cytosol_4)
   Genes: HLX46_RS00205 or HLX46_RS01470 or HLX46_RS01905 or HLX46_RS03685 or HLX46_RS03735 or HLX46_RS03775 or HLX46_RS13215 or HLX46_RS13285

33865. MNXR192162_c4
   MNXM1 + MNXM1103747 + MNXM1106084 → MNXM520 + MNXM740011  (cytosol_4)
   Genes: HLX46_RS06660

33866. MNXR192162_c4_r
   MNXM520 + MNXM740011 → MNXM1 + MNXM1103747 + MNXM1106084  (cytosol_4)
   Genes: HLX46_RS06660

33867. MNXR132730_c4
   2 MNXM1 + H2O + MNXM1015 → MNXM729302 + MNXM13 + MNXM9987  (cytosol_4)
   Genes: HLX46_RS09220

33868. MNXR96943_c4_r
   MNXM729302 + MNXM23 + MNXM735173 → H2O + MNXM927  (cytosol_4)
   Genes: HLX46_RS01635 or HLX46_RS03340 or HLX46_RS11115

33869. MNXR96943_c4
   H2O + MNXM927 → MNXM729302 + MNXM23 + MNXM735173  (cytosol_4)
   Genes: HLX46_RS01635 or HLX46_RS03340 or HLX46_RS11115

33870. MNXR146938_c4_r
   MNXM23 + MNXM69 → MNXM894  (cytosol_4)
   Genes: HLX46_RS10170

33871. MNXR146938_c4
   MNXM894 → MNXM23 + MNXM69  (cytosol_4)
   Genes: HLX46_RS10170

33872. MNXR145548_c4_r
   MNXM25 + MNXM23 → MNXM1104204  (cytosol_4)
   Genes: HLX46_RS00820 or HLX46_RS09190

33873. MNXR145622_c4_r
   MNXM1104204 → H2O + MNXM1792  (cytosol_4)
   Genes: HLX46_RS01460 or HLX46_RS12930

33874. MNXR191986_c4_r
   H2O + MNXM1792 → MNXM1108543  (cytosol_4)
   Genes: HLX46_RS09185

33875. MNXR145550_c4
   MNXM1108543 → MNXM25 + MNXM23  (cytosol_4)
   Genes: HLX46_RS09190

33876. MNXR105217_c4_r
   MNXM23 + MNXM199 → MNXM1105732 + MNXM732866  (cytosol_4)
   Genes: HLX46_RS12550

33877. MNXR154647_c4_r
   MNXM37 + MNXM1105732 → H2O + MNXM1092537  (cytosol_4)
   Genes: HLX46_RS12725

33878. MNXR154647_c4
   H2O + MNXM1092537 → MNXM37 + MNXM1105732  (cytosol_4)
   Genes: HLX46_RS12725

33879. MNXR137141_c4_r
   MNXM1105732 + MNXM738804 → MNXM1 + H2O + MNXM8868  (cytosol_4)
   Genes: HLX46_RS12725

33880. MNXR145853_c4
   MNXM1 + MNXM738702 + MNXM735438 + MNXM730484 → H2O + MNXM5 + MNXM1103845  (cytosol_4)
   Genes: HLX46_RS05705

33881. MNXR109745_c4
   H2O + MNXM5 + MNXM6361 → 2 MNXM1 + MNXM738702 + MNXM6362  (cytosol_4)
   Genes: HLX46_RS00205 or HLX46_RS01470 or HLX46_RS01905 or HLX46_RS03685 or HLX46_RS03735 or HLX46_RS03775 or HLX46_RS13215 or HLX46_RS13285

33882. MNXR145851_c4
   MNXM1 + MNXM738702 + MNXM735438 + MNXM730486 → H2O + MNXM5 + MNXM1104088  (cytosol_4)
   Genes: HLX46_RS05705

33883. MNXR109746_c4
   H2O + MNXM5 + MNXM4040 → 2 MNXM1 + MNXM738702 + MNXM4661  (cytosol_4)
   Genes: HLX46_RS00205 or HLX46_RS01470 or HLX46_RS01905 or HLX46_RS03685 or HLX46_RS03735 or HLX46_RS03775 or HLX46_RS13215 or HLX46_RS13285

33884. MNXR146717_c4
   4 MNXM1 + MNXM726770 → 4 MNXM13 + MNXM1322  (cytosol_4)
   Genes: HLX46_RS13730

33885. MNXR109366_c4
   MNXM1 + MNXM2588 → MNXM13 + MNXM2328  (cytosol_4)
   Genes: HLX46_RS09190

33886. MNXR188115_c4
   MNXM1 + MNXM66 + MNXM1105977 → MNXM40333 + MNXM163152  (cytosol_4)
   Genes: HLX46_RS11230

33887. MNXR100129_c4
   H2O + MNXM163152 → MNXM1 + MNXM9 + MNXM3817  (cytosol_4)

33888. MNXR109538_c4
   MNXM1 + MNXM2186 → MNXM13 + MNXM735978 + MNXM6408  (cytosol_4)
   Genes: HLX46_RS12575

33889. MNXR149210_c4
   MNXM735978 + MNXM732937 → MNXM5442  (cytosol_4)
   Genes: HLX46_RS12575

33890. MNXR149210_c4_r
   MNXM5442 → MNXM735978 + MNXM732937  (cytosol_4)
   Genes: HLX46_RS12575

33891. MNXR149212_c4_r
   MNXM735978 + MNXM732937 → MNXM2464  (cytosol_4)
   Genes: HLX46_RS12575

33892. MNXR149212_c4
   MNXM2464 → MNXM735978 + MNXM732937  (cytosol_4)
   Genes: HLX46_RS12575

33893. MNXR109550_c4_r
   MNXM1 + MNXM735978 + MNXM729383 + MNXM5434 → 2 MNXM490899 + MNXM1622  (cytosol_4)
   Genes: HLX46_RS07130

33894. MNXR109550_c4
   2 MNXM490899 + MNXM1622 → MNXM1 + MNXM735978 + MNXM729383 + MNXM5434  (cytosol_4)
   Genes: HLX46_RS07130

33895. MNXR109645_c4
   MNXM1 + MNXM1104266 + MNXM728199 → MNXM26 + MNXM1104673  (cytosol_4)
   Genes: HLX46_RS09190

33896. MNXR188239_c4_r
   H2O + MNXM1104673 → MNXM1103908  (cytosol_4)
   Genes: HLX46_RS11430

33897. MNXR188239_c4
   MNXM1103908 → H2O + MNXM1104673  (cytosol_4)
   Genes: HLX46_RS11430

33898. MNXR109645_c4_r
   MNXM26 + MNXM1104673 → MNXM1 + MNXM1104266 + MNXM728199  (cytosol_4)
   Genes: HLX46_RS09190

33899. MNXR190501_c4
   MNXM1104266 + MNXM1093479 → MNXM727276 + MNXM1104685  (cytosol_4)
   Genes: HLX46_RS01235 or HLX46_RS01175 or HLX46_RS11440

33900. MNXR188798_c4
   MNXM1 + MNXM738702 + MNXM1104685 → MNXM5 + MNXM4928  (cytosol_4)
   Genes: HLX46_RS04150

33901. MNXR162543_c4
   H2O + MNXM4928 → MNXM1 + MNXM727276 + MNXM1092438  (cytosol_4)
   Genes: HLX46_RS09360

33902. MNXR96690_c4
   MNXM1 + MNXM738702 + MNXM730468 → MNXM5 + MNXM810  (cytosol_4)
   Genes: HLX46_RS01300 or HLX46_RS04145

33903. MNXR109861_c4
   MNXM5 + MNXM582 → MNXM1 + MNXM738702 + MNXM936  (cytosol_4)
   Genes: HLX46_RS01890 or HLX46_RS03370 or HLX46_RS04715 or HLX46_RS14420

33904. MNXR110357_c4
   MNXM1 + MNXM738702 + MNXM3506 → MNXM5 + MNXM735225  (cytosol_4)
   Genes: HLX46_RS03180 or HLX46_RS06015 or HLX46_RS10975

33905. MNXR145410_c4
   MNXM5 + MNXM732881 → MNXM1 + MNXM738702 + MNXM310  (cytosol_4)
   Genes: HLX46_RS03370 or HLX46_RS04715 or HLX46_RS14420

33906. MNXR141366_c4
   MNXM1 + MNXM738702 + MNXM4498 → MNXM5 + MNXM739671  (cytosol_4)
   Genes: HLX46_RS03180 or HLX46_RS06015 or HLX46_RS10975

33907. MNXR152666_c4
   MNXM5 + MNXM733097 → MNXM1 + MNXM738702 + MNXM728603  (cytosol_4)
   Genes: HLX46_RS01000 or HLX46_RS01005 or HLX46_RS01010 or HLX46_RS01045 or HLX46_RS08715 or HLX46_RS11560 and HLX46_RS01045 or HLX46_RS01920

33908. MNXR151576_c4
   MNXM1 + MNXM20 + MNXM799 → MNXM13 + MNXM23 + MNXM727528  (cytosol_4)
   Genes: HLX46_RS10925

33909. MNXR145550_c4_r
   MNXM25 + MNXM23 → MNXM1108543  (cytosol_4)
   Genes: HLX46_RS09190

33910. MNXR146939_c4_r
   MNXM23 + MNXM69 → MNXM1106168  (cytosol_4)
   Genes: HLX46_RS09200

33911. MNXR146939_c4
   MNXM1106168 → MNXM23 + MNXM69  (cytosol_4)
   Genes: HLX46_RS09200

33912. MNXR151783_c4_r
   2 MNXM1 + MNXM23 + 2 MNXM731962 → MNXM731835 + 2 MNXM731953  (cytosol_4)
   Genes: HLX46_RS12785

33913. MNXR101095_c4
   2 MNXM731967 + MNXM731835 → MNXM23 + 2 MNXM5750  (cytosol_4)
   Genes: HLX46_RS12785

33914. MNXR96966_c4
   0.5 MNXM735438 + 2 MNXM5750 → H2O + 2 MNXM731967  (cytosol_4)
   Genes: HLX46_RS00590 and HLX46_RS02045 and HLX46_RS03305 and HLX46_RS08185

33915. MNXR154016_c4
   MNXM1091957 + 2 MNXM731967 → MNXM1 + MNXM1091681 + 2 MNXM5750  (cytosol_4)

33916. MNXR97525_c4
   MNXM1 + MNXM738702 + MNXM606 → H2O + MNXM5 + MNXM132  (cytosol_4)
   Genes: HLX46_RS04350 or HLX46_RS10585

33917. MNXR100796_c4_r
   MNXM132 → MNXM83  (cytosol_4)
   Genes: HLX46_RS01650

33918. MNXR100796_c4
   MNXM83 → MNXM132  (cytosol_4)
   Genes: HLX46_RS01650

33919. MNXR188567_c4
   MNXM1103344 + 5 MNXM83 → 5 MNXM11 + MNXM811  (cytosol_4)

33920. MNXR97406_c4
   MNXM552 + MNXM811 → MNXM1 + MNXM11 + MNXM13 + MNXM2178  (cytosol_4)
   Genes: HLX46_RS07555

33921. MNXR110946_c4
   MNXM1 + MNXM726805 → H2O + MNXM1091615  (cytosol_4)
   Genes: HLX46_RS08605

33922. MNXR159798_c4
   H2O + MNXM1091615 → MNXM1 + MNXM727276 + MNXM552  (cytosol_4)

33923. MNXR192215_c4
   MNXM1 + MNXM738702 + MNXM735438 + MNXM3358 → H2O + MNXM5 + MNXM1108193  (cytosol_4)
   Genes: HLX46_RS00530 or HLX46_RS10085

33924. MNXR192215_c4_r
   H2O + MNXM5 + MNXM1108193 → MNXM1 + MNXM738702 + MNXM735438 + MNXM3358  (cytosol_4)
   Genes: HLX46_RS00530 or HLX46_RS10085

33925. MNXR145327_c4
   MNXM1 + MNXM731940 + MNXM727677 → MNXM13 + MNXM727386 + MNXM740696  (cytosol_4)
   Genes: HLX46_RS01000 or HLX46_RS01005 or HLX46_RS01010 or HLX46_RS01045 or HLX46_RS08715 or HLX46_RS11560 and HLX46_RS01045 or HLX46_RS01920

33926. MNXR152672_c4_r
   MNXM1 + MNXM738702 + MNXM727386 → MNXM5 + MNXM728726  (cytosol_4)
   Genes: HLX46_RS01000 or HLX46_RS01005 or HLX46_RS01010 or HLX46_RS01045 or HLX46_RS08715 or HLX46_RS11560 and HLX46_RS01045 or HLX46_RS01920

33927. MNXR152676_c4
   MNXM5 + MNXM733050 → MNXM1 + MNXM738702 + MNXM728607  (cytosol_4)
   Genes: HLX46_RS01000 or HLX46_RS01005 or HLX46_RS01010 or HLX46_RS01045 or HLX46_RS08715 or HLX46_RS11560 and HLX46_RS01045 or HLX46_RS01920

33928. MNXR149087_c4
   MNXM1 + MNXM738702 + MNXM728724 → MNXM5 + MNXM728548  (cytosol_4)
   Genes: HLX46_RS01000 or HLX46_RS01005 or HLX46_RS01010 or HLX46_RS01045 or HLX46_RS08715 or HLX46_RS11560 and HLX46_RS01045 or HLX46_RS01920

33929. MNXR152672_c4
   MNXM5 + MNXM728726 → MNXM1 + MNXM738702 + MNXM727386  (cytosol_4)
   Genes: HLX46_RS01000 or HLX46_RS01005 or HLX46_RS01010 or HLX46_RS01045 or HLX46_RS08715 or HLX46_RS11560 and HLX46_RS01045 or HLX46_RS01920

33930. MNXR149069_c4
   MNXM1 + MNXM738702 + MNXM728591 → MNXM5 + MNXM728540  (cytosol_4)
   Genes: HLX46_RS01000 or HLX46_RS01005 or HLX46_RS01010 or HLX46_RS01045 or HLX46_RS08715 or HLX46_RS11560 and HLX46_RS01045 or HLX46_RS01920

33931. MNXR152659_c4
   MNXM5 + MNXM733306 → MNXM1 + MNXM738702 + MNXM728599  (cytosol_4)
   Genes: HLX46_RS01000 or HLX46_RS01005 or HLX46_RS01010 or HLX46_RS01045 or HLX46_RS08715 or HLX46_RS11560 and HLX46_RS01045 or HLX46_RS01920

33932. MNXR148728_c4
   MNXM1 + MNXM738702 + MNXM728706 → MNXM5 + MNXM728734  (cytosol_4)
   Genes: HLX46_RS01045 or HLX46_RS01920

33933. MNXR152680_c4
   MNXM5 + MNXM725897 → MNXM1 + MNXM738702 + MNXM728611  (cytosol_4)
   Genes: HLX46_RS01000 or HLX46_RS01005 or HLX46_RS01010 or HLX46_RS01045 or HLX46_RS08715 or HLX46_RS11560 and HLX46_RS01045 or HLX46_RS01920

33934. MNXR149094_c4
   MNXM1 + MNXM738702 + MNXM728711 → MNXM5 + MNXM728536  (cytosol_4)
   Genes: HLX46_RS01000 or HLX46_RS01005 or HLX46_RS01010 or HLX46_RS01045 or HLX46_RS08715 or HLX46_RS11560 and HLX46_RS01045 or HLX46_RS01920

33935. MNXR152663_c4
   MNXM5 + MNXM728567 → MNXM1 + MNXM738702 + MNXM728615  (cytosol_4)
   Genes: HLX46_RS01000 or HLX46_RS01005 or HLX46_RS01010 or HLX46_RS01045 or HLX46_RS08715 or HLX46_RS11560 and HLX46_RS01045 or HLX46_RS01920

33936. MNXR148949_c4
   MNXM1 + MNXM738702 + MNXM728708 → MNXM5 + MNXM726235  (cytosol_4)
   Genes: HLX46_RS01000 or HLX46_RS01005 or HLX46_RS01010 or HLX46_RS01045 or HLX46_RS08715 or HLX46_RS11560 and HLX46_RS01045 or HLX46_RS01920

33937. MNXR147413_c4
   MNXM5 + MNXM731619 → MNXM1 + MNXM738702 + MNXM1105946  (cytosol_4)
   Genes: HLX46_RS04150

33938. MNXR145335_c4_r
   MNXM727276 + MNXM1105946 → MNXM1104266 + MNXM729261  (cytosol_4)
   Genes: HLX46_RS01235 or HLX46_RS01175 or HLX46_RS11440

33939. MNXR190505_c4
   MNXM1104266 + MNXM1104283 → MNXM727276 + MNXM1104713  (cytosol_4)
   Genes: HLX46_RS01235 or HLX46_RS01175 or HLX46_RS11440

33940. MNXR190505_c4_r
   MNXM727276 + MNXM1104713 → MNXM1104266 + MNXM1104283  (cytosol_4)
   Genes: HLX46_RS01235 or HLX46_RS01175 or HLX46_RS11440

33941. MNXR134854_c4
   MNXM1104266 + MNXM10883 → MNXM1106093 + MNXM304  (cytosol_4)
   Genes: HLX46_RS06860 or HLX46_RS12365

33942. MNXR106663_c4_r
   MNXM1 + MNXM738702 + MNXM1106093 → MNXM5 + MNXM727276 + MNXM244  (cytosol_4)
   Genes: HLX46_RS00205 or HLX46_RS11480 or HLX46_RS12755

33943. MNXR188441_c4
   MNXM727276 + MNXM8 + MNXM244 → MNXM1104266 + MNXM13 + MNXM10  (cytosol_4)
   Genes: HLX46_RS12755

33944. MNXR100670_c4_r
   2 MNXM1 + MNXM10 + MNXM5467 → H2O + MNXM8 + MNXM2927  (cytosol_4)
   Genes: HLX46_RS00205 or HLX46_RS01905 or HLX46_RS03685 or HLX46_RS03775 or HLX46_RS13285

33945. MNXR100670_c4
   H2O + MNXM8 + MNXM2927 → 2 MNXM1 + MNXM10 + MNXM5467  (cytosol_4)
   Genes: HLX46_RS00205 or HLX46_RS01905 or HLX46_RS03685 or HLX46_RS03775 or HLX46_RS13285

33946. MNXR152733_c4_r
   MNXM1 + MNXM10 + MNXM731281 → MNXM8 + MNXM1018  (cytosol_4)
   Genes: HLX46_RS09720

33947. MNXR152733_c4
   MNXM8 + MNXM1018 → MNXM1 + MNXM10 + MNXM731281  (cytosol_4)
   Genes: HLX46_RS09720

33948. MNXR109761_c4_r
   MNXM1 + MNXM10 + MNXM1979 → MNXM8 + MNXM759  (cytosol_4)
   Genes: HLX46_RS03495

33949. MNXR95024_c4
   H2O + MNXM759 → MNXM9 + MNXM1802  (cytosol_4)
   Genes: HLX46_RS00470

33950. MNXR95024_c4_r
   MNXM9 + MNXM1802 → H2O + MNXM759  (cytosol_4)
   Genes: HLX46_RS00470

33951. MNXR109761_c4
   MNXM8 + MNXM759 → MNXM1 + MNXM10 + MNXM1979  (cytosol_4)
   Genes: HLX46_RS03495

33952. MNXR138038_c4_r
   MNXM1 + MNXM10 + MNXM1711 → MNXM8 + MNXM1670  (cytosol_4)
   Genes: HLX46_RS03060 or HLX46_RS11570

33953. MNXR138038_c4
   MNXM8 + MNXM1670 → MNXM1 + MNXM10 + MNXM1711  (cytosol_4)
   Genes: HLX46_RS03060 or HLX46_RS11570

33954. MNXR103375_c4_r
   2 MNXM1 + MNXM10 + MNXM2414 → H2O + MNXM8 + MNXM2149  (cytosol_4)
   Genes: HLX46_RS00205 or HLX46_RS01470 or HLX46_RS01905 or HLX46_RS03685 or HLX46_RS03735 or HLX46_RS03775 or HLX46_RS08810 or HLX46_RS11480 or HLX46_RS12755 or HLX46_RS13215 or HLX46_RS13285

33955. MNXR103375_c4
   H2O + MNXM8 + MNXM2149 → 2 MNXM1 + MNXM10 + MNXM2414  (cytosol_4)
   Genes: HLX46_RS00205 or HLX46_RS01470 or HLX46_RS01905 or HLX46_RS03685 or HLX46_RS03735 or HLX46_RS03775 or HLX46_RS08810 or HLX46_RS11480 or HLX46_RS12755 or HLX46_RS13215 or HLX46_RS13285

33956. MNXR110642_c4_r
   MNXM1 + MNXM10 + MNXM6043 → MNXM8 + MNXM6494  (cytosol_4)
   Genes: HLX46_RS03060 or HLX46_RS11570

33957. MNXR110642_c4
   MNXM8 + MNXM6494 → MNXM1 + MNXM10 + MNXM6043  (cytosol_4)
   Genes: HLX46_RS03060 or HLX46_RS11570

33958. MNXR110652_c4_r
   MNXM1 + MNXM10 + MNXM4972 → MNXM8 + MNXM4910  (cytosol_4)
   Genes: HLX46_RS03060 or HLX46_RS11570